SRR9220670.asm1 (Gibbons-Lab/2021_microbiome_course_data): Nicotinate and nicotinamide metabolism
Organism: an organism or community that the file does not name
3 reactions and 2 genes.
The model file names no subsystems; reactions are grouped by the subsystem or pathway that their identifiers have in BiGG, VMH, KEGG or MetaCyc, so a group may be only a fragment of its pathway.

1. L-aspartate oxidase, EC 1.4.1.21
   L-Aspartate + Nicotinamide adenine dinucleotide → 2 H+ + Iminoaspartate + Nicotinamide adenine dinucleotide - reduced  (cytosol)
   Genes: k141_60_20

2. L-aspartate oxidase, EC 1.4.1.21
   L-Aspartate + Nicotinamide adenine dinucleotide phosphate → 2 H+ + Iminoaspartate + Nicotinamide adenine dinucleotide phosphate - reduced  (cytosol)
   Genes: k141_60_20

3. NAPRTase (rev), EC 2.4.2.11
   H+ + Nicotinate + 5-Phospho-alpha-D-ribose 1-diphosphate ⇌ Nicotinate D-ribonucleotide + Diphosphate  (cytosol)
   Genes: k141_31_5